Path2Models BMID000000140737: Polyketide sugar unit biosynthesis
Organism: Prosthecochloris vibrioformis (strain DSM 265)
4 reactions and 10 genes.
The model assigns no subsystems; reactions are grouped by the KEGG pathway of their KEGG reaction, so a group may be only a fragment of its pathway. Arrows are two-way because the pipeline did not curate directions.

reaction | equation | compartment | EC | gene rule | PMID
MNXR19172_i: dTDP-6-deoxy-L-talose:NADP+ 4-oxidoreductase | H(+) + dTDP-4-dehydro-6-deoxy-L-mannose(2-) + NADPH <=> NADP(+) + dTDP-6-deoxy-beta-L-mannose | intracellular | 1.1.1.133, 1.1.1.134 | Cvib_0470 or MetaCyc_GHNQ_480_MONOMER | -
MNXR20325_i: dTDP-4-dehydro-6-deoxy-D-glucose 3,5-epimerase | dTDP-4-dehydro-6-deoxy-L-mannose(2-) <=> dTDP-4-dehydro-6-deoxy-alpha-D-glucose | intracellular | 5.1.3.13 | Cvib_0469 or MetaCyc_GHNQ_479_MONOMER | -
MNXR5009_i: dTDPglucose 4,6-hydro-lyase | H2O + dTDP-4-dehydro-6-deoxy-alpha-D-glucose <=> dTDP-alpha-D-glucose | intracellular | 4.2.1.46 | Cvib_0471 or Cvib_0628 or MetaCyc_GHNQ_481_MONOMER | -
MNXR31449_i: dTTP:alpha-D-glucose-1-phosphate thymidylyltransferase | H(+) + diphosphate(3-) + dTDP-alpha-D-glucose <=> H(+) + dTTP(3-) + alpha-D-glucose 1-phosphate(2-) | intracellular | 2.7.7.24, 2.7.7.33 | Cvib_0468 or Cvib_1120 or MetaCyc_GHNQ_478_MONOMER | -